Pathway: Metabolic pathways - Pseudomonas tructae (part 5 of 10)
KEGG pathway ptk01100
Organism: Pseudomonas tructae (Prokaryotes > Bacteria > other Gammaproteobacteria > Pseudomonas)
The steps and any description are KEGG's general ones. This genome's genes are matched to them by orthology.

GDP-Man biosynthesis, Fru-6P => GDP-Man (module M01000, complete in this genome):
1. D-Fructose 6-phosphate <=> D-Mannose 6-phosphate. D-Mannose 6-phosphate <=> D-Fructose 6-phosphate (R00772, EC 5.3.1.8). Catalysed by mannose-1-phosphate guanylyltransferase / mannose-6-phosphate isomerase: EXN22_18975, EXN22_23010.
2. D-Mannose 6-phosphate <=> D-Mannose 1-phosphate (R01818, EC 5.4.2.8). Catalysed by phosphomannomutase / phosphoglucomutase: EXN22_00895.
3. D-Mannose 1-phosphate <=> GDP-mannose. GTP + D-Mannose 1-phosphate <=> Diphosphate + GDP-mannose (R00885, EC 2.7.7.13). Catalysed by mannose-1-phosphate guanylyltransferase / mannose-6-phosphate isomerase: EXN22_18975, EXN22_23010.

Cysteine biosynthesis, serine => cysteine (module M00021, complete in this genome):
1. L-Serine <=> O-Acetyl-L-serine. L-Serine + Acetyl-CoA <=> O-Acetyl-L-serine + CoA (R00586, EC 2.3.1.30). Catalysed by serine O-acetyltransferase: EXN22_00215, cysE (EXN22_06035), EXN22_20345.
2. O-Acetyl-L-serine + Hydrogen sulfide <=> L-Cysteine. O-Acetyl-L-serine + Hydrogen sulfide <=> L-Cysteine + Acetate (R00897, EC 2.5.1.47). Catalysed by cysteine synthase: cysK (EXN22_08310), EXN22_21350.

Cysteine biosynthesis, homocysteine + serine => cysteine (module M00338, complete in this genome):
1. L-Serine + L-Homocysteine <=> L-Cystathionine. L-Serine + L-Homocysteine <=> L-Cystathionine + H2O (R01290, EC 4.2.1.22). Catalysed by cystathionine beta-synthase: EXN22_08140.
2. L-Cystathionine <=> L-Cysteine. L-Cystathionine + H2O <=> L-Cysteine + Ammonia + 2-Oxobutanoate (R01001, EC 4.4.1.1). Catalysed by cystathionine gamma-lyase: EXN22_11070.

Glutathione biosynthesis, glutamate => glutathione (module M00118, complete in this genome):
1. L-Glutamate <=> gamma-L-Glutamyl-L-cysteine. ATP + L-Glutamate + L-Cysteine <=> ADP + Orthophosphate + gamma-L-Glutamyl-L-cysteine (R00894, EC 6.3.2.2). Catalysed by glutamate---cysteine ligase: EXN22_00140; glutamate---cysteine ligase / carboxylate-amine ligase: EXN22_14120.
2. gamma-L-Glutamyl-L-cysteine <=> Glutathione. ATP + gamma-L-Glutamyl-L-cysteine + Glycine <=> ADP + Orthophosphate + Glutathione (R00497, EC 6.3.2.3). Catalysed by glutathione synthase: EXN22_03515.

Proline degradation, proline => glutamate (module M00970, complete in this genome):
1. L-Proline <=> (S)-1-Pyrroline-5-carboxylate. L-Proline + Quinone <=> (S)-1-Pyrroline-5-carboxylate + Hydroquinone (R01253, EC 1.5.5.2). Catalysed by RHH-type transcriptional regulator, proline utilization regulon repressor / proline dehydrogenase / delta 1-pyrroline-5-carboxylate dehydrogenase: putA (EXN22_03755).
2. (S)-1-Pyrroline-5-carboxylate <=> L-Glutamate 5-semialdehyde. L-Glutamate 5-semialdehyde <=> (S)-1-Pyrroline-5-carboxylate + H2O (R03314). Non-enzymatic.
3. L-Glutamate 5-semialdehyde <=> L-Glutamate. L-Glutamate 5-semialdehyde + NADP+ + H2O <=> L-Glutamate + NADPH + H+ (R13148, EC 1.2.1.88). Catalysed by RHH-type transcriptional regulator, proline utilization regulon repressor / proline dehydrogenase / delta 1-pyrroline-5-carboxylate dehydrogenase: putA.

UDP-GlcA/GalA biosynthesis, UDP-Glc => UDP-GlcA => UDP-GalA (module M00999, complete in this genome):
1. UDP-glucose <=> UDP-glucuronate. UDP-glucose + H2O + 2 NAD+ <=> UDP-glucuronate + 2 NADH + 2 H+ (R00286, EC 1.1.1.22). Catalysed by UDPglucose 6-dehydrogenase: EXN22_14960.
2. UDP-glucuronate <=> UDP-D-galacturonate (R01385, EC 5.1.3.6). Catalysed by UDP-glucuronate 4-epimerase: EXN22_14965.

Cobalamin biosynthesis, anaerobic, uroporphyrinogen III => sirohydrochlorin => cobyrinate a,c-diamide (module M00924, partly present):
1. Uroporphyrinogen III <=> Precorrin 2. 2 S-Adenosyl-L-methionine + Uroporphyrinogen III <=> 2 S-Adenosyl-L-homocysteine + Precorrin 2 (R03194, EC 2.1.1.107). Catalysed by uroporphyrin-III C-methyltransferase / precorrin-2 dehydrogenase / sirohydrochlorin ferrochelatase: cobA (EXN22_11140); uroporphyrin-III C-methyltransferase: cobA (EXN22_12485), cobA (EXN22_19310).
2. Precorrin 2 <=> Sirohydrochlorin. Precorrin 2 + NAD+ <=> Sirohydrochlorin + NADH + H+ (R03947, EC 1.3.1.76). Catalysed by uroporphyrin-III C-methyltransferase / precorrin-2 dehydrogenase / sirohydrochlorin ferrochelatase: cobA.
3. Sirohydrochlorin <=> Cobalt-sirohydrochlorin. Reaction R05807. No gene is listed for this step.
4. Cobalt-sirohydrochlorin <=> Cobalt-factor III. Cobalt-sirohydrochlorin + S-Adenosyl-L-methionine <=> Cobalt-factor III + S-Adenosyl-L-homocysteine (R05808, EC 2.1.1.151). Catalysed by precorrin-2/cobalt-factor-2 C20-methyltransferase: EXN22_04405.
5. Cobalt-factor III <=> Cobalt-precorrin 4. S-Adenosyl-L-methionine + Cobalt-factor III + Reduced acceptor <=> S-Adenosyl-L-homocysteine + Cobalt-precorrin 4 + Acceptor (R11580, EC 2.1.1.272). Catalysed by cobalt-precorrin 5A hydrolase / cobalt-factor III methyltransferase / precorrin-3B C17-methyltransferase: cobJ (EXN22_04410).
6. Cobalt-precorrin 4 <=> Cobalt-precorrin 5A. Cobalt-precorrin 4 + S-Adenosyl-L-methionine <=> Cobalt-precorrin 5A + S-Adenosyl-L-homocysteine (R05810, EC 2.1.1.271). Catalysed by precorrin-4/cobalt-precorrin-4 C11-methyltransferase: cobM (EXN22_13645).
7. Cobalt-precorrin 5A <=> Cobalt-precorrin 5B. Cobalt-precorrin 5A + H2O <=> Cobalt-precorrin 5B + Acetaldehyde (R07772, EC 3.7.1.12). Catalysed by cobalt-precorrin 5A hydrolase: EXN22_13650; cobalt-precorrin 5A hydrolase / cobalt-factor III methyltransferase / precorrin-3B C17-methyltransferase: cobJ.
8. Cobalt-precorrin 5B <=> Cobalt-precorrin 6. Cobalt-precorrin 5B + S-Adenosyl-L-methionine <=> Cobalt-precorrin 6 + S-Adenosyl-L-homocysteine (R07773, EC 2.1.1.195). Catalysed by cobalt-precorrin-5B (C1)-methyltransferase: EXN22_04385.
9. Cobalt-precorrin 6 <=> Cobalt-dihydro-precorrin 6. Cobalt-precorrin 6 + NADH + H+ <=> Cobalt-dihydro-precorrin 6 + NAD+ (R05812, EC 1.3.1.106). Catalysed by precorrin-6A/cobalt-precorrin-6A reductase: EXN22_04380.
10. Cobalt-dihydro-precorrin 6 <=> Cobalt-precorrin 7. Cobalt-dihydro-precorrin 6 + S-Adenosyl-L-methionine <=> Cobalt-precorrin 7 + S-Adenosyl-L-homocysteine + CO2 (R07774, EC 2.1.1.196). Catalysed by precorrin-6B C5,15-methyltransferase / cobalt-precorrin-6B C5,C15-methyltransferase: cbiE (EXN22_04390).
11. Cobalt-precorrin 7 <=> Cobalt-precorrin 8. Cobalt-precorrin 7 + S-Adenosyl-L-methionine <=> Cobalt-precorrin 8 + S-Adenosyl-L-homocysteine (R07775, EC 2.1.1.289). Catalysed by precorrin-6B C5,15-methyltransferase / cobalt-precorrin-6B C5,C15-methyltransferase: cbiE.
12. Cobalt-precorrin 8 <=> Cobyrinate (R05814, EC 5.4.99.60). Catalysed by precorrin-8X/cobalt-precorrin-8 methylmutase: EXN22_04400.
13. Cobyrinate <=> Cob(II)yrinate a,c diamide. Cobyrinate + 2 L-Glutamine + 2 ATP + 2 H2O <=> Cob(II)yrinate a,c diamide + 2 L-Glutamate + 2 ADP + 2 Orthophosphate (R05815, EC 6.3.5.11). Catalysed by cobyrinic acid a,c-diamide synthase: EXN22_20880.

Cobalamin biosynthesis, aerobic, uroporphyrinogen III => precorrin 2 => cobyrinate a,c-diamide (module M00925, partly present):
1. Uroporphyrinogen III <=> Precorrin 2. Reaction R03194 (cobA), as in step 1 of module M00924.
2. Precorrin 2 <=> Precorrin 3A. S-Adenosyl-L-methionine + Precorrin 2 <=> S-Adenosyl-L-homocysteine + Precorrin 3A + H+ (R03948, EC 2.1.1.130). Catalysed by precorrin-2/cobalt-factor-2 C20-methyltransferase: EXN22_04405.
3. Precorrin 3A <=> Precorrin 3B. Precorrin 3A + Oxygen + NADH + H+ <=> Precorrin 3B + NAD+ + H2O (R05217, EC 1.14.13.83). Catalysed by precorrin-3B synthase: cobG (EXN22_04395).
4. Precorrin 3B <=> Precorrin 4. S-Adenosyl-L-methionine + Precorrin 3B <=> S-Adenosyl-L-homocysteine + Precorrin 4 (R05180, EC 2.1.1.131). Catalysed by cobalt-precorrin 5A hydrolase / cobalt-factor III methyltransferase / precorrin-3B C17-methyltransferase: cobJ.
5. Precorrin 4 <=> Precorrin 5. S-Adenosyl-L-methionine + Precorrin 4 <=> S-Adenosyl-L-homocysteine + Precorrin 5 (R05181, EC 2.1.1.133). Catalysed by precorrin-4/cobalt-precorrin-4 C11-methyltransferase: cobM.
6. Precorrin 5 <=> Precorrin 6X. Precorrin 6X + Acetate + S-Adenosyl-L-homocysteine <=> Precorrin 5 + S-Adenosyl-L-methionine + H2O (R05219, EC 2.1.1.152). Catalysed by precorrin-6A synthase: cobF (EXN22_12760).
7. Precorrin 6X <=> Precorrin 6Y. Precorrin 6Y + NADP+ <=> Precorrin 6X + NADPH + H+ (R05150, EC 1.3.1.54). Catalysed by precorrin-6A/cobalt-precorrin-6A reductase: EXN22_04380.
8. Precorrin 6Y <=> Precorrin 8X. 2 S-Adenosyl-L-methionine + Precorrin 6Y <=> 2 S-Adenosyl-L-homocysteine + Precorrin 8X + CO2 (R05149, EC 2.1.1.132). Catalysed by precorrin-6B C5,15-methyltransferase / cobalt-precorrin-6B C5,C15-methyltransferase: cbiE.
9. Precorrin 8X <=> Hydrogenobyrinate (R05177, EC 5.4.99.61). Catalysed by precorrin-8X/cobalt-precorrin-8 methylmutase: EXN22_04400.
10. Hydrogenobyrinate <=> Hydrogenobyrinate a,c diamide. Hydrogenobyrinate + 2 L-Glutamine + 2 ATP + 2 H2O <=> Hydrogenobyrinate a,c diamide + 2 Orthophosphate + 2 L-Glutamate + 2 ADP (R05224, EC 6.3.5.9). Catalysed by cobyrinic acid a,c-diamide synthase: EXN22_20880.
11. Hydrogenobyrinate a,c diamide <=> Cob(II)yrinate a,c diamide. Hydrogenobyrinate a,c diamide + Cobalt ion + ATP + H2O <=> Cob(II)yrinate a,c diamide + Orthophosphate + ADP + H+ (R05227, EC 6.6.1.2). Catalysed by cobaltochelatase CobN: cobN (EXN22_13670).

Heme biosynthesis, plants and bacteria, glutamate => heme (module M00121, partly present):
1. L-Glutamate <=> L-Glutamyl-tRNA(Glu). tRNA(Glu) + L-Glutamate + ATP <=> L-Glutamyl-tRNA(Glu) + Diphosphate + AMP (R05578, EC 6.1.1.17). Catalysed by glutamyl-tRNA synthetase: EXN22_19695.
2. L-Glutamyl-tRNA(Glu) <=> (S)-4-Amino-5-oxopentanoate. L-Glutamyl-tRNA(Glu) + NADPH + H+ <=> (S)-4-Amino-5-oxopentanoate + tRNA(Glu) + NADP+ (R04109, EC 1.2.1.70). Catalysed by glutamyl-tRNA reductase: EXN22_05370.
3. (S)-4-Amino-5-oxopentanoate <=> 5-Aminolevulinate. 5-Aminolevulinate <=> (S)-4-Amino-5-oxopentanoate (R02272, EC 5.4.3.8). Catalysed by glutamate-1-semialdehyde 2,1-aminomutase: hemL (EXN22_24165).
4. 5-Aminolevulinate <=> Porphobilinogen. 2 5-Aminolevulinate <=> Porphobilinogen + 2 H2O (R00036, EC 4.2.1.24). Catalysed by porphobilinogen synthase: hemB (EXN22_00505).
5. Porphobilinogen <=> Hydroxymethylbilane. 4 Porphobilinogen + H2O <=> Hydroxymethylbilane + 4 Ammonia (R00084, EC 2.5.1.61). Catalysed by hydroxymethylbilane synthase: hemC (EXN22_00610).
6. Hydroxymethylbilane <=> Uroporphyrinogen III. Reaction R03165. No gene is listed for this step.
7. Uroporphyrinogen III <=> Coproporphyrinogen III. Uroporphyrinogen III <=> Coproporphyrinogen III + 4 CO2 (R03197, EC 4.1.1.37). Catalysed by uroporphyrinogen decarboxylase: EXN22_02990, EXN22_13310.
8. Coproporphyrinogen III <=> Protoporphyrinogen IX. Coproporphyrinogen III + Oxygen <=> Protoporphyrinogen IX + 2 CO2 + 2 H2O (R03220, EC 1.3.3.3). Catalysed by coproporphyrinogen III oxidase: EXN22_01710. Alternatively: Coproporphyrinogen III + 2 S-Adenosyl-L-methionine <=> Protoporphyrinogen IX + 2 CO2 + 2 L-Methionine + 2 5'-Deoxyadenosine (R06895, EC 1.3.98.3). Catalysed by oxygen-independent coproporphyrinogen III oxidase: hemN (EXN22_09715), EXN22_12475, hemN (EXN22_12480).
9. Protoporphyrinogen IX <=> Protoporphyrin. Protoporphyrinogen IX + 3 Acceptor <=> Protoporphyrin + 3 Reduced acceptor (R12605, EC 1.3.99.-). Catalysed by protoporphyrinogen IX oxidase: hemJ (EXN22_25020).
10. Protoporphyrin <=> Heme. Protoporphyrin + Fe2+ <=> Heme + 2 H+ (R00310, EC 4.98.1.1). Catalysed by protoporphyrin/coproporphyrin ferrochelatase: EXN22_05430.

Reductive citrate cycle (Arnon-Buchanan cycle) (module M00173, partly present):
1. Acetyl-CoA <=> Pyruvate. Reaction R01196 or R10866. No gene is listed for this step.
2. Pyruvate <=> Phosphoenolpyruvate. ATP + Pyruvate + H2O <=> AMP + Phosphoenolpyruvate + Orthophosphate (R00199, EC 2.7.9.2). Catalysed by pyruvate, water dikinase: EXN22_19350.
3. Phosphoenolpyruvate <=> Oxaloacetate. Orthophosphate + Oxaloacetate <=> H2O + Phosphoenolpyruvate + CO2 (R00345, EC 4.1.1.31). Catalysed by phosphoenolpyruvate carboxylase: EXN22_07255.
* Alternative to steps 2-3: Pyruvate <=> Oxaloacetate. ATP + Pyruvate + HCO3- <=> ADP + Orthophosphate + Oxaloacetate (R00344, EC 6.4.1.1). Catalysed by pyruvate carboxylase subunit A: EXN22_01245; pyruvate carboxylase subunit B: oadA (EXN22_01240).
4. Oxaloacetate <=> (S)-Malate. Reaction R00342 (EXN22_13150), as in step 10 of module M00009.
5. (S)-Malate <=> Fumarate. Reaction R01082 (EXN22_22365, EXN22_06400, EXN22_20510), as in step 9 of module M00009.
6. Fumarate <=> Succinate. Reaction R02164 (EXN22_09970, EXN22_09975, sdhC, sdhD), as in step 8 of module M00009.
7. Succinate <=> Succinyl-CoA. Reaction R00405 (sucD, EXN22_09995), as in step 7 of module M00009.
8. Succinyl-CoA <=> 2-Oxoglutarate. Reaction R01197. No gene is listed for this step.
9. 2-Oxoglutarate <=> Isocitrate. Reaction R00267 (EXN22_11075, EXN22_11080), as in step 3 of module M00009.
10. Isocitrate <=> cis-Aconitate. Reaction R01900 (acnA, acnB), as in step 2 of module M00009.
11. cis-Aconitate <=> Citrate. Reaction R01325 (acnA, acnB), as in step 2 of module M00009.
12. Citrate <=> (3S)-Citryl-CoA. Reaction R01322. No gene is listed for this step.
13. (3S)-Citryl-CoA <=> Oxaloacetate + Acetyl-CoA. Reaction R00354. No gene is listed for this step.

KDO2-lipid A biosynthesis, Raetz pathway, LpxL-LpxM type (module M00060, partly present):
1. UDP-N-acetyl-alpha-D-glucosamine <=> UDP-3-O-(3-hydroxytetradecanoyl)-N-acetylglucosamine. (3R)-3-Hydroxytetradecanoyl-[acyl-carrier protein] + UDP-N-acetyl-alpha-D-glucosamine <=> Acyl-carrier protein + UDP-3-O-(3-hydroxytetradecanoyl)-N-acetylglucosamine (R04567, EC 2.3.1.129). Catalysed by UDP-N-acetylglucosamine acyltransferase: EXN22_07470.
2. UDP-3-O-(3-hydroxytetradecanoyl)-N-acetylglucosamine <=> UDP-3-O-(3-hydroxytetradecanoyl)-D-glucosamine. UDP-3-O-(3-hydroxytetradecanoyl)-N-acetylglucosamine + H2O <=> UDP-3-O-(3-hydroxytetradecanoyl)-D-glucosamine + Acetate (R04587, EC 3.5.1.108). Catalysed by UDP-3-O-[3-hydroxymyristoyl] N-acetylglucosamine deacetylase: EXN22_22620.
3. UDP-3-O-(3-hydroxytetradecanoyl)-D-glucosamine <=> UDP-2,3-bis(3-hydroxytetradecanoyl)glucosamine. UDP-3-O-(3-hydroxytetradecanoyl)-D-glucosamine + (3R)-3-Hydroxytetradecanoyl-[acyl-carrier protein] <=> UDP-2,3-bis(3-hydroxytetradecanoyl)glucosamine + Acyl-carrier protein (R04550, EC 2.3.1.191). Catalysed by UDP-3-O-[3-hydroxymyristoyl] glucosamine N-acyltransferase: lpxD (EXN22_07460).
4. UDP-2,3-bis(3-hydroxytetradecanoyl)glucosamine <=> Lipid X. UDP-2,3-bis(3-hydroxytetradecanoyl)glucosamine + H2O <=> UMP + Lipid X (R04549, EC 3.6.1.54). Catalysed by UDP-2,3-diacylglucosamine hydrolase: lpxH (EXN22_18350).
5. UDP-2,3-bis(3-hydroxytetradecanoyl)glucosamine + Lipid X <=> Lipid A disaccharide. UDP-2,3-bis(3-hydroxytetradecanoyl)glucosamine + Lipid X <=> UDP + Lipid A disaccharide (R04606, EC 2.4.1.182). Catalysed by lipid-A-disaccharide synthase: EXN22_07475.
6. Lipid A disaccharide <=> 2,3,2'3'-Tetrakis(3-hydroxytetradecanoyl)-D-glucosaminyl-1,6-beta-D-glucosamine 1,4'-bisphosphate. ATP + Lipid A disaccharide <=> ADP + 2,3,2'3'-Tetrakis(3-hydroxytetradecanoyl)-D-glucosaminyl-1,6-beta-D-glucosamine 1,4'-bisphosphate (R04657, EC 2.7.1.130). Catalysed by tetraacyldisaccharide 4'-kinase: EXN22_19865.
7. 2,3,2'3'-Tetrakis(3-hydroxytetradecanoyl)-D-glucosaminyl-1,6-beta-D-glucosamine 1,4'-bisphosphate <=> 3-Deoxy-D-manno-octulosonyl-lipid IV(A). 2,3,2'3'-Tetrakis(3-hydroxytetradecanoyl)-D-glucosaminyl-1,6-beta-D-glucosamine 1,4'-bisphosphate + CMP-3-deoxy-D-manno-octulosonate <=> 3-Deoxy-D-manno-octulosonyl-lipid IV(A) + CMP (R04658, EC 2.4.99.12). Catalysed by 3-deoxy-D-manno-octulosonic-acid transferase: EXN22_03845.
8. 3-Deoxy-D-manno-octulosonyl-lipid IV(A) <=> KDO2-lipid IVA. 3-Deoxy-D-manno-octulosonyl-lipid IV(A) + CMP-3-deoxy-D-manno-octulosonate <=> KDO2-lipid IVA + CMP (R05074, EC 2.4.99.13). Catalysed by 3-deoxy-D-manno-octulosonic-acid transferase: EXN22_03845.
9. KDO2-lipid IVA <=> Lauroyl-KDO2-lipid IV(A). Dodecanoyl-[acyl-carrier protein] + KDO2-lipid IVA <=> Lauroyl-KDO2-lipid IV(A) + Acyl-carrier protein (R05146, EC 2.3.1.241). Catalysed by Kdo2-lipid IVA lauroyltransferase/acyltransferase: EXN22_01665, EXN22_20610.
10. Lauroyl-KDO2-lipid IV(A) <=> KDO2-lipid A. Reaction R05075. No gene is listed for this step.

Methionine biosynthesis, aspartate => homoserine => methionine (module M00017, partly present):
1. L-Aspartate <=> 4-Phospho-L-aspartate. Reaction R00480 (EXN22_08930), as in step 1 of module M00016.
2. 4-Phospho-L-aspartate <=> L-Aspartate 4-semialdehyde. Reaction R02291 (asd), as in step 2 of module M00016.
3. L-Aspartate 4-semialdehyde <=> L-Homoserine. Reaction R01773 (EXN22_07075), as in step 3 of module M00018. Alternatively: Reaction R01775 (EXN22_07075), as in step 3 of module M00018.
4. L-Homoserine <=> O-Succinyl-L-homoserine. Succinyl-CoA + L-Homoserine <=> CoA + O-Succinyl-L-homoserine (R01777, EC 2.3.1.46). Catalysed by homoserine O-acetyltransferase/O-succinyltransferase: EXN22_02875.
5. O-Succinyl-L-homoserine <=> L-Cystathionine. Reaction R03260. No gene is listed for this step.
6. From the product of step 3: L-Homoserine <=> O-Phospho-L-homoserine. Reaction R01771 (thrH, EXN22_01925), as in step 4 of module M00018.
7. O-Phospho-L-homoserine <=> L-Cystathionine. Reaction R13363. No gene is listed for this step.
8. L-Cystathionine <=> L-Homocysteine. Reaction R01286. No gene is listed for this step.
9. L-Homocysteine <=> L-Methionine. 5-Methyltetrahydrofolate + L-Homocysteine <=> Tetrahydrofolate + L-Methionine (R00946, EC 2.1.1.13). Catalysed by 5-methyltetrahydrofolate--homocysteine methyltransferase: metH (EXN22_15365). Alternatively: 5-Methyltetrahydropteroyltri-L-glutamate + L-Homocysteine <=> Tetrahydropteroyltri-L-glutamate + L-Methionine (R04405, EC 2.1.1.14). Catalysed by 5-methyltetrahydropteroyltriglutamate--homocysteine methyltransferase: EXN22_11410, metE (EXN22_21665).

C5 isoprenoid biosynthesis, non-mevalonate pathway (module M00096, partly present):
1. D-Glyceraldehyde 3-phosphate + Pyruvate <=> 1-Deoxy-D-xylulose 5-phosphate. Pyruvate + D-Glyceraldehyde 3-phosphate <=> 1-Deoxy-D-xylulose 5-phosphate + CO2 (R05636, EC 2.2.1.7). Catalysed by 1-deoxy-D-xylulose-5-phosphate synthase: EXN22_24495.
2. 1-Deoxy-D-xylulose 5-phosphate <=> 2-C-Methyl-D-erythritol 4-phosphate. 2-C-Methyl-D-erythritol 4-phosphate + NADP+ <=> 1-Deoxy-D-xylulose 5-phosphate + NADPH + H+ (R05688, EC 1.1.1.267). Catalysed by 1-deoxy-D-xylulose-5-phosphate reductoisomerase: EXN22_07440.
3. 2-C-Methyl-D-erythritol 4-phosphate <=> 4-(Cytidine 5'-diphospho)-2-C-methyl-D-erythritol. 2-C-Methyl-D-erythritol 4-phosphate + CTP <=> 4-(Cytidine 5'-diphospho)-2-C-methyl-D-erythritol + Diphosphate (R05633, EC 2.7.7.60). Catalysed by 2-C-methyl-D-erythritol 4-phosphate cytidylyltransferase: EXN22_07520, EXN22_16535.
4. 4-(Cytidine 5'-diphospho)-2-C-methyl-D-erythritol <=> 2-Phospho-4-(cytidine 5'-diphospho)-2-C-methyl-D-erythritol. 4-(Cytidine 5'-diphospho)-2-C-methyl-D-erythritol + ATP <=> 2-Phospho-4-(cytidine 5'-diphospho)-2-C-methyl-D-erythritol + ADP (R05634, EC 2.7.1.148). Catalysed by 4-diphosphocytidyl-2-C-methyl-D-erythritol kinase: EXN22_05355.
5. 2-Phospho-4-(cytidine 5'-diphospho)-2-C-methyl-D-erythritol <=> 2-C-Methyl-D-erythritol 2,4-cyclodiphosphate. 2-Phospho-4-(cytidine 5'-diphospho)-2-C-methyl-D-erythritol <=> 2-C-Methyl-D-erythritol 2,4-cyclodiphosphate + CMP (R05637, EC 4.6.1.12). Catalysed by 2-C-methyl-D-erythritol 2,4-cyclodiphosphate synthase: EXN22_07545.
6. 2-C-Methyl-D-erythritol 2,4-cyclodiphosphate <=> 1-Hydroxy-2-methyl-2-butenyl 4-diphosphate. 2-C-Methyl-D-erythritol 2,4-cyclodiphosphate + 2 Reduced ferredoxin <=> 1-Hydroxy-2-methyl-2-butenyl 4-diphosphate + H2O + 2 Oxidized ferredoxin (R08689, EC 1.17.7.1). Catalysed by (E)-4-hydroxy-3-methylbut-2-enyl-diphosphate synthase: EXN22_06100. Alternatively: 1-Hydroxy-2-methyl-2-butenyl 4-diphosphate + H2O + Oxidized flavodoxin <=> 2-C-Methyl-D-erythritol 2,4-cyclodiphosphate + Reduced flavodoxin (R10859, EC 1.17.7.3). Catalysed by (E)-4-hydroxy-3-methylbut-2-enyl-diphosphate synthase: EXN22_06100.
7. 1-Hydroxy-2-methyl-2-butenyl 4-diphosphate <=> Isopentenyl diphosphate. 1-Hydroxy-2-methyl-2-butenyl 4-diphosphate + 2 Reduced ferredoxin + 2 H+ <=> Isopentenyl diphosphate + 2 Oxidized ferredoxin + H2O (R05884, EC 1.17.7.4). Catalysed by 4-hydroxy-3-methylbut-2-en-1-yl diphosphate reductase: EXN22_23550.
8. Isopentenyl diphosphate <=> Dimethylallyl diphosphate. Reaction R01123. No gene is listed for this step.

Pimeloyl-ACP biosynthesis, BioC-BioH pathway, malonyl-ACP => pimeloyl-ACP (module M00572, partly present):
1. Malonyl-[acyl-carrier protein] <=> Malonyl-[acp] methyl ester. S-Adenosyl-L-methionine + Malonyl-[acyl-carrier protein] <=> S-Adenosyl-L-homocysteine + Malonyl-[acp] methyl ester (R09543, EC 2.1.1.197). Catalysed by malonyl-CoA O-methyltransferase: bioC (EXN22_25400).
2. Malonyl-[acp] methyl ester <=> 3-Ketoglutaryl-[acp] methyl ester. Malonyl-[acp] methyl ester + Malonyl-[acyl-carrier protein] <=> 3-Ketoglutaryl-[acp] methyl ester + CO2 + Acyl-carrier protein (R10115, EC 2.3.1.179, 2.3.1.41). Catalysed by 3-oxoacyl-[acyl-carrier-protein] synthase I: EXN22_03035, EXN22_10060; 3-oxoacyl-[acyl-carrier-protein] synthase II: EXN22_03020, fabF.
3. 3-Ketoglutaryl-[acp] methyl ester <=> 3-Hydroxyglutaryl-[acp] methyl ester. 3-Ketoglutaryl-[acp] methyl ester + NADPH + H+ <=> 3-Hydroxyglutaryl-[acp] methyl ester + NADP+ (R10116, EC 1.1.1.100). Catalysed by 3-oxoacyl-[acyl-carrier protein] reductase: fabG, EXN22_04645, EXN22_20070, EXN22_23050.
4. 3-Hydroxyglutaryl-[acp] methyl ester <=> Enoylglutaryl-[acp] methyl ester. 3-Hydroxyglutaryl-[acp] methyl ester <=> Enoylglutaryl-[acp] methyl ester + H2O (R10117, EC 4.2.1.59). Catalysed by 3-hydroxyacyl-[acyl-carrier-protein] dehydratase: fabZ.
5. Enoylglutaryl-[acp] methyl ester <=> Glutaryl-[acp] methyl ester. Reaction R10118. No gene is listed for this step.
6. Glutaryl-[acp] methyl ester <=> 3-Ketopimeloyl-[acp] methyl ester. Glutaryl-[acp] methyl ester + Malonyl-[acyl-carrier protein] <=> 3-Ketopimeloyl-[acp] methyl ester + CO2 + Acyl-carrier protein (R10119, EC 2.3.1.179, 2.3.1.41). Catalysed by 3-oxoacyl-[acyl-carrier-protein] synthase I: EXN22_03035, EXN22_10060; 3-oxoacyl-[acyl-carrier-protein] synthase II: EXN22_03020, fabF.
7. 3-Ketopimeloyl-[acp] methyl ester <=> 3-Hydroxypimeloyl-[acp] methyl ester. 3-Ketopimeloyl-[acp] methyl ester + NADPH + H+ <=> 3-Hydroxypimeloyl-[acp] methyl ester + NADP+ (R10120, EC 1.1.1.100). Catalysed by 3-oxoacyl-[acyl-carrier protein] reductase: fabG, EXN22_04645, EXN22_20070, EXN22_23050.
8. 3-Hydroxypimeloyl-[acp] methyl ester <=> Enoylpimeloyl-[acp] methyl ester. 3-Hydroxypimeloyl-[acp] methyl ester <=> Enoylpimeloyl-[acp] methyl ester + H2O (R10121, EC 4.2.1.59). Catalysed by 3-hydroxyacyl-[acyl-carrier-protein] dehydratase: fabZ.
9. Enoylpimeloyl-[acp] methyl ester <=> Pimeloyl-[acyl-carrier protein] methyl ester. Reaction R10122. No gene is listed for this step.
10. Pimeloyl-[acyl-carrier protein] methyl ester <=> Pimeloyl-[acyl-carrier protein]. Pimeloyl-[acyl-carrier protein] methyl ester + H2O <=> Pimeloyl-[acyl-carrier protein] + Methanol (R09725, EC 3.1.1.85). Catalysed by pimeloyl-[acyl-carrier protein] methyl ester esterase: EXN22_25405.

Phenylacetate degradation, phenylaxetate => acetyl-CoA/succinyl-CoA (module M00878, partly present):
1. Phenylacetic acid <=> Phenylacetyl-CoA. ATP + Phenylacetic acid + CoA <=> AMP + Diphosphate + Phenylacetyl-CoA (R02539, EC 6.2.1.30). Catalysed by phenylacetate-CoA ligase: EXN22_11295, paaF (EXN22_23065).
2. Phenylacetyl-CoA <=> 2-(1,2-Epoxy-1,2-dihydrophenyl)acetyl-CoA. Phenylacetyl-CoA + Oxygen + NADPH + H+ <=> 2-(1,2-Epoxy-1,2-dihydrophenyl)acetyl-CoA + H2O + NADP+ (R09838, EC 1.14.13.149). Catalysed by ring-1,2-phenylacetyl-CoA epoxidase subunit PaaA: EXN22_13365; ring-1,2-phenylacetyl-CoA epoxidase subunit PaaB: EXN22_13360; ring-1,2-phenylacetyl-CoA epoxidase subunit PaaC: paaI (EXN22_13355); ring-1,2-phenylacetyl-CoA epoxidase subunit PaaD: paaJ (EXN22_13350); ring-1,2-phenylacetyl-CoA epoxidase subunit PaaE: EXN22_11290, paaK (EXN22_13345).
3. 2-(1,2-Epoxy-1,2-dihydrophenyl)acetyl-CoA <=> 2-Oxepin-2(3H)-ylideneacetyl-CoA (R09837, EC 5.3.3.18). Catalysed by 2-(1,2-epoxy-1,2-dihydrophenyl)acetyl-CoA isomerase: EXN22_13370, EXN22_14870.
4. 2-Oxepin-2(3H)-ylideneacetyl-CoA <=> 3-Oxo-5,6-dehydrosuberyl-CoA semialdehyde. Reaction R09836. No gene is listed for this step.
5. 3-Oxo-5,6-dehydrosuberyl-CoA semialdehyde <=> 3-Oxo-5,6-dehydrosuberyl-CoA. Reaction R09820. No gene is listed for this step.
6. 3-Oxo-5,6-dehydrosuberyl-CoA <=> 5-Carboxy-2-pentenoyl-CoA. 3-Oxo-5,6-dehydrosuberyl-CoA + CoA <=> 5-Carboxy-2-pentenoyl-CoA + Acetyl-CoA (R09839, EC 2.3.1.223). Catalysed by 2-(1,2-epoxy-1,2-dihydrophenyl)acetyl-CoA isomerase: EXN22_13370, EXN22_14870.
7. 5-Carboxy-2-pentenoyl-CoA <=> (3S)-3-Hydroxyadipyl-CoA. 5-Carboxy-2-pentenoyl-CoA + H2O <=> (3S)-3-Hydroxyadipyl-CoA (R06942, EC 4.2.1.17). Catalysed by enoyl-CoA hydratase: EXN22_10465; 3-hydroxyacyl-CoA dehydrogenase / enoyl-CoA hydratase / 3-hydroxybutyryl-CoA epimerase / enoyl-CoA isomerase: fadB.
8. (3S)-3-Hydroxyadipyl-CoA <=> 3-Oxoadipyl-CoA. (3S)-3-Hydroxyadipyl-CoA + NAD+ <=> 3-Oxoadipyl-CoA + NADH + H+ (R06941, EC 1.1.1.157, 1.1.1.35). Catalysed by 3-hydroxybutyryl-CoA dehydrogenase: EXN22_12810; 3-hydroxyacyl-CoA dehydrogenase / enoyl-CoA hydratase / 3-hydroxybutyryl-CoA epimerase / enoyl-CoA isomerase: fadB.
9. 3-Oxoadipyl-CoA <=> Succinyl-CoA. Succinyl-CoA + Acetyl-CoA <=> CoA + 3-Oxoadipyl-CoA (R00829, EC 2.3.1.16). Catalysed by acetyl-CoA acyltransferase: fadA.

Thiamine biosynthesis, prokaryotes, AIR (+ DXP/glycine) => TMP/TPP (module M00895, partly present):
1. Sulfur-carrier protein <=> Adenylyl-[sulfur-carrier protein]. Reaction R07459. No gene is listed for this step.
2. Adenylyl-[sulfur-carrier protein] <=> Thiocarboxy-[sulfur-carrier protein]. [Enzyme]-S-sulfanylcysteine + Adenylyl-[sulfur-carrier protein] + Reduced acceptor <=> AMP + Thiocarboxy-[sulfur-carrier protein] + [Enzyme]-cysteine + Acceptor (R07461, EC 2.8.1.4). Catalysed by tRNA uracil 4-sulfurtransferase: thiI (EXN22_03260).
3. New starting compound: Glycine <=> Iminoglycine. Glycine + Oxygen <=> Iminoglycine + Hydrogen peroxide (R07463, EC 1.4.3.19). Catalysed by glycine oxidase: thiO (EXN22_23520).
4. 1-Deoxy-D-xylulose 5-phosphate + Iminoglycine + Thiocarboxy-[sulfur-carrier protein] <=> 2-[(2R,5Z)-2-Carboxy-4-methylthiazol-5(2H)-ylidene]ethyl phosphate. 1-Deoxy-D-xylulose 5-phosphate + Iminoglycine + Thiocarboxy-[sulfur-carrier protein] <=> 2-[(2R,5Z)-2-Carboxy-4-methylthiazol-5(2H)-ylidene]ethyl phosphate + Sulfur-carrier protein + 2 H2O (R10247, EC 2.8.1.10). Catalysed by thiazole synthase: EXN22_02840.
5. 2-[(2R,5Z)-2-Carboxy-4-methylthiazol-5(2H)-ylidene]ethyl phosphate <=> 2-(2-Carboxy-4-methylthiazol-5-yl)ethyl phosphate. Reaction R09977. No gene is listed for this step.
6. New starting compound: Aminoimidazole ribotide <=> 4-Amino-2-methyl-5-(phosphooxymethyl)pyrimidine. Aminoimidazole ribotide + S-Adenosyl-L-methionine <=> 4-Amino-2-methyl-5-(phosphooxymethyl)pyrimidine + 5'-Deoxyadenosine + L-Methionine + Formate + CO (R03472, EC 4.1.99.17). Catalysed by phosphomethylpyrimidine synthase: thiC (EXN22_03855).
7. 4-Amino-2-methyl-5-(phosphooxymethyl)pyrimidine <=> 4-Amino-5-hydroxymethyl-2-methylpyrimidine diphosphate. ATP + 4-Amino-2-methyl-5-(phosphooxymethyl)pyrimidine <=> ADP + 4-Amino-5-hydroxymethyl-2-methylpyrimidine diphosphate (R04509, EC 2.7.4.7). Catalysed by hydroxymethylpyrimidine/phosphomethylpyrimidine kinase: EXN22_24155.
8. 4-Amino-5-hydroxymethyl-2-methylpyrimidine diphosphate + 2-(2-Carboxy-4-methylthiazol-5-yl)ethyl phosphate <=> Thiamin monophosphate. 4-Amino-5-hydroxymethyl-2-methylpyrimidine diphosphate + 2-(2-Carboxy-4-methylthiazol-5-yl)ethyl phosphate <=> Thiamin monophosphate + Diphosphate + CO2 (R10712, EC 2.5.1.3). Catalysed by thiamine-phosphate pyrophosphorylase: EXN22_24160.
9. Thiamin monophosphate <=> Thiamin diphosphate. ATP + Thiamin monophosphate <=> ADP + Thiamin diphosphate (R00617, EC 2.7.4.16). Catalysed by thiamine-monophosphate kinase: thiL (EXN22_24530).

Formaldehyde assimilation, serine pathway (module M00346, partly present):
1. Glycine <=> L-Serine. Reaction R00945 (EXN22_05140, EXN22_25650), as in step 4 of module M00975.
2. L-Serine <=> Hydroxypyruvate. Reaction R00588. No gene is listed for this step.
